One subsystem of SRR9205791.asm1 (Gibbons-Lab/2021_microbiome_course_data), a genome-scale metabolic model of an organism or community that the file does not name: 16 reactions and 21 genes.
The model file names no subsystems; reactions are grouped by the subsystem or pathway that their identifiers have in BiGG, VMH, KEGG or MetaCyc, so a group may be only a fragment of its pathway.

1. Oxoglutarate dehydrogenase (dihydrolipoamide S-succinyltransferase), EC 2.3.1.61
   CoA + S Succinyldihydrolipoamide -> Dihydrolipoamide + Succinyl-CoA  (cytosol)
   Genes: k141_25_29

2. Succinyl-CoA synthetase (ADP-forming), EC 6.2.1.5
   ATP + CoA + Succinate <-> ADP + Phosphate + Succinyl-CoA  (cytosol)
   Genes: k141_68_32 or (k141_117_30 and k141_117_31)

3. FRD, EC 1.3.5.1
   FADH2 + Fumarate -> FAD + Succinate  (cytosol)
   Genes: k141_68_23

4. Fumarate reductase
   Fumarate + Menaquinol 8 -> Menaquinone 8 + Succinate  (cytosol)
   Genes: k141_68_23

5. Fumarate reductase, EC 1.3.99.1
   2-Demethylmenaquinol 8 + Fumarate -> 2-Demethylmenaquinone 8 + Succinate  (cytosol)
   Genes: k141_68_23

6. Fumarase, EC 4.2.1.2
   Fumarate + H2O <-> L-Malate  (cytosol)
   Genes: k141_39_8 or k141_42_102

7. Malate dehydrogenase, EC 1.1.1.299, 1.1.1.37
   L-Malate + NAD+ <-> H+ + NADH + Oxaloacetate  (cytosol)
   Genes: k141_51_79

8. Citrate synthase, EC 2.3.3.1, 2.3.3.16, 2.3.3.3
   Acetyl-CoA + H2O + Oxaloacetate -> Citrate + CoA + H+  (cytosol)
   Genes: k141_114_126

9. Aconitate hydratase, EC 4.2.1.3
   Citrate <-> Isocitrate  (cytosol)
   Genes: k141_114_128 or (k141_45_3 and k141_45_4)

10. Aconitase (half-reaction B, Isocitrate hydro-lyase), EC 4.2.1.3
   Cis-Aconitate + H2O <-> Isocitrate  (cytosol)
   Genes: k141_114_128

11. Isocitrate dehydrogenase (NADP), EC 1.1.1.42
   Isocitrate + NADP+ <-> 2-Oxoglutarate + CO2 + NADPH  (cytosol)
   Genes: k141_114_127

12. 2-Oxogluterate dehydrogenase, EC 1.2.1.52, 1.2.4.2, 1.8.1.4, 2.3.1.61
   2-Oxoglutarate + CoA + NAD+ -> CO2 + NADH + Succinyl-CoA  (cytosol)
   Genes: k141_26_178 or k141_68_25 or (k141_25_27 and k141_25_29) or (k141_25_29 and k141_68_25)

13. MNXR84838
   2-Oxoglutarate + CoA + 2 Oxidized ferredoxin -> CO2 + 2 Reduced ferredoxin + H+ + Succinyl-CoA  (cytosol)
   Genes: k141_3_78 and k141_3_79

14. 2 oxoglutarate decarboxylase, EC 4.1.1.71
   2-Oxoglutarate + H+ -> CO2 + Succinic semialdehyde  (cytosol)
   Genes: k141_45_42 or k141_84_21

15. Aconitase (half-reaction A, Citrate hydro-lyase), EC 4.2.1.3
   Citrate <-> Cis-Aconitate + H2O  (cytosol)
   Genes: k141_114_128

16. Succinate dehydrogenase, EC 1.3.5.1
   FADH2 + Fumarate -> FAD + Succinate  (cytosol)
   Genes: k141_23_54 or k141_68_23

Genes: k141_114_128, k141_45_3, k141_45_4, k141_26_178, k141_68_25, k141_25_27, k141_25_29, k141_114_126, k141_68_23, k141_39_8, k141_42_102, k141_114_127, k141_3_78, k141_3_79, k141_51_79, k141_45_42, k141_84_21, k141_23_54, k141_68_32, k141_117_30, k141_117_31

Subsystem: Citric Acid Cycle